AGORA2 Streptococcus mutans M230: Valine, leucine, and isoleucine metabolism
Organism: Streptococcus mutans M230
26 reactions and 20 genes.

1. acyl-CoA dehydrogenase (Isobutiryl-CoA), EC 1.3.8.1
   2 isobutyryl-CoA(4-) + O2 → 2 2-Methylprop-2-enoyl-CoA + 2 H2O  (cytosol)
   Genes: SMU108_RS04220
   MetaNetX MNXR428

2. dihydroxy-acid dehydratase (2,3-dihydroxy-3-methylbutanoate), EC 4.2.1.9
   (R)-2,3-Dihydroxy-3-methylbutanoate → 3-methyl-2-oxobutanoate + H2O  (cytosol)
   Genes: 857100.3.1081.peg
   MetaNetX MNXR68691

3. 3-methyl-2-oxobutanoate synthase, EC 2.3.3.13, 4.1.3.12
   3-Carboxy-3-hydroxy-4-methylpentanoate + CoA + H+ ⇌ 3-methyl-2-oxobutanoate + Acetyl-CoA + H2O  (cytosol)
   Genes: 857100.3.1202.peg
   MetaNetX MNXR3135

4. Valine Transaminase, EC 2.6.1.42, 2.6.1.6
   2-Oxoglutarate + L-valine ⇌ 3-methyl-2-oxobutanoate + L-glutamate  (cytosol)
   Genes: 857100.3.448_18.peg
   KEGG R01214; MetaNetX MNXR96230

5. Isoleucine Transaminase, EC 2.6.1.42
   2-Oxoglutarate + L-isoleucine ⇌ 3-methyl-2-oxopentanoate + L-glutamate  (cytosol)
   Genes: 857100.3.448_18.peg
   Rhea 24804; KEGG R02199; MetaNetX MNXR96228

6. 2-oxoisovalerate dehydrogenase (acylating; 3-methyl-2-oxopentanoate), EC 1.2.1.25
   3-methyl-2-oxopentanoate + CoA + NAD+ → 2-methylbutanoyl-CoA(4-) + CO2 + NADH  (cytosol)
   MetaNetX MNXR79602

7. (S)-2-methylbutanoyl-CoA:oxygen 2,3-oxidoreductase, EC 1.3.8.1
   2 2-methylbutanoyl-CoA(4-) + O2 → 2 2-methylcrotonoyl-CoA(4-) + 2 H2O  (cytosol)
   Genes: SMU108_RS04220
   MetaNetX MNXR79601

8. Leucine Transaminase, EC 2.6.1.42, 2.6.1.6, 2.6.1.67
   2-Oxoglutarate + L-leucine ⇌ 4-methyl-2-oxopentanoate + L-glutamate  (cytosol)
   Genes: 857100.3.448_18.peg
   Rhea 18324; KEGG R01090; MetaNetX MNXR96229

9. 2-oxoisovalerate dehydrogenase (acylating; 4-methyl-2-oxopentaoate), EC 1.2.1.25
   4-methyl-2-oxopentanoate + CoA + NAD+ ⇌ CO2 + Isovaleryl-CoA + NADH  (cytosol)
   MetaNetX MNXR3955

10. (2R,3S)-3-methylmalate:NAD+ oxidoreductase
   D-erythro-3-Methylmalate + NAD+ → 2-Oxobutanoate + CO2 + NADH  (cytosol)
   Genes: 857100.3.1201.peg

11. (S)-2-Aceto-2-hydroxybutanoate pyruvate-lyase (carboxylating), EC 2.2.1.6
   2-Oxobutanoate + Hydroxy ethyl Thiamin diphosphate ⇌ (S)-2-Aceto-2-hydroxybutanoate + Thiamine diphosphate  (cytosol)
   Genes: 857100.3.1430_6.peg or 857100.3.1431_7.peg
   MetaNetX MNXR79679

12. (S)-2-Aceto-2-hydroxybutanoate isomerase, EC 1.1.1.86, 5.4.99.3
   (S)-2-Aceto-2-hydroxybutanoate ⇌ (R)-3-Hydroxy-3-methyl-2-oxopentanoate  (cytosol)
   Genes: (SMU108_RS02195 or ilvC [WP_002262760.1]) or (ilvC [WP_002262760.1] or SMU108_RS02195)
   MetaNetX MNXR76597

13. (R)-2,3-Dihydroxy-3-methylpentanoate:NADP+ oxidoreductase, EC 1.1.1.86
   (R)-2,3-Dihydroxy-3-methylpentanoate + NADP+ ⇌ (R)-3-Hydroxy-3-methyl-2-oxopentanoate + H+ + NADPH  (cytosol)
   Genes: (ilvC [WP_002262760.1] or SMU108_RS02195) or (ilvC [WP_002262760.1] or SMU108_RS02195)
   MetaNetX MNXR83171

14. ketol-acid reductoisomerase (2-Acetolactate), EC 1.1.1.86
   (S)-2-Aceto-2-hydroxybutanoate + H+ + NADPH ⇌ (R)-2,3-Dihydroxy-3-methylpentanoate + NADP+  (cytosol)
   Genes: 857100.3.1432.peg

15. Dihydroxy-acid dehydratase (2,3-dihydroxy-3-methylpentanoate), EC 4.2.1.9
   (R)-2,3-Dihydroxy-3-methylpentanoate → 3-methyl-2-oxopentanoate + H2O  (cytosol)
   Genes: 857100.3.1081.peg
   MetaNetX MNXR79704

16. pyruvatethiamin diphosphate acetaldehydetransferase, EC 2.2.1.6
   H+ + Pyruvate + Thiamine diphosphate → CO2 + Hydroxy ethyl Thiamin diphosphate  (cytosol)
   Genes: ((SMU108_RS02200 or ilvN [WP_002262761.1]) and SMU108_RS02205) or SMU108_RS06170 or (SMU108_RS06050 and SMU108_RS06045) or (WP_002263092.1 or I6L88_RS07820 [WP_002262762.1])
   MetaNetX MNXR73600

17. 2-Acetolactate pyruvate-lyase (carboxylating), EC 2.2.1.6
   (S)-2-Acetolactate + Thiamine diphosphate ⇌ Hydroxy ethyl Thiamin diphosphate + Pyruvate  (cytosol)
   Genes: 857100.3.1430_6.peg or 857100.3.1431_7.peg
   MetaNetX MNXR70454

18. acetolactate synthase, EC 2.2.1.6
   H+ + 2 Pyruvate → (S)-2-Acetolactate + CO2  (cytosol)
   Genes: I6L88_RS07820 [WP_002262762.1] or WP_002263092.1
   MetaNetX MNXR68259

19. (S)-2-Acetolactate isomerase, EC 5.4.99.3, 1.1.1.86
   (S)-2-Acetolactate ⇌ 2-Oxo-3-hydroxyisovalerate  (cytosol)
   Genes: 857100.3.1432.peg
   MetaNetX MNXR74397

20. ketol-acid reductoisomerase (2,3-dihydroxy-3-methylbutanoate), EC 1.1.1.86
   (R)-2,3-Dihydroxy-3-methylbutanoate + NADP+ ⇌ 2-Oxo-3-hydroxyisovalerate + H+ + NADPH  (cytosol)
   Genes: 857100.3.1432.peg
   MetaNetX MNXR74267

21. ketol-acid reductoisomerase (2,3-dihydroxy-3-methylbutanoate), EC 1.1.1.86
   (R)-2,3-Dihydroxy-3-methylbutanoate + NADP+ ⇌ (S)-2-Acetolactate + H+ + NADPH  (cytosol)
   Genes: 857100.3.1432.peg
   MetaNetX MNXR69294

22. Lipoamide synthase, EC 1.2.4.1
   S-Acetyldihydrolipoamide + Thiamine diphosphate → Hydroxy ethyl Thiamin diphosphate + lipoamide  (cytosol)
   Genes: SMU108_RS06045 and SMU108_RS06050
   MetaNetX MNXR79609

23. 3-isopropylmalate dehydrogenase (EC 1.1.1.85)
   3-Carboxy-2-hydroxy-4-methylpentanoate + NAD+ ⇌ 3-Carboxy-4-methyl-2-oxopentanoate + H+ + NADH  (cytosol)
   Genes: 857100.3.1201.peg
   MetaNetX MNXR3132

24. 2-Oxo-4-methyl-3-carboxypentanoate decarboxylation, EC 1.1.1.85
   3-Carboxy-4-methyl-2-oxopentanoate + H+ → 4-methyl-2-oxopentanoate + CO2  (cytosol)
   MetaNetX MNXR3962

25. 3-isopropylmalate dehydratase, EC 4.2.1.33
   3-Carboxy-2-hydroxy-4-methylpentanoate ⇌ 2-Isopropylmaleate + H2O  (cytosol)
   Genes: 857100.3.1199_16.peg or 857100.3.1200_15.peg
   MetaNetX MNXR3134

26. 2-isopropylmalate hydratase, EC 4.2.1.33
   2-Isopropylmaleate + H2O ⇌ 3-Carboxy-3-hydroxy-4-methylpentanoate  (cytosol)
   Genes: 857100.3.1199_16.peg or 857100.3.1200_15.peg
   MetaNetX MNXR3133

Genes: ilvC, SMU108_RS02195, 857100.3.1202.peg, 857100.3.1430_6.peg, 857100.3.1431_7.peg, I6L88_RS07820, WP_002263092.1, SMU108_RS02200, ilvN, SMU108_RS02205, SMU108_RS06170, SMU108_RS06050, SMU108_RS06045, SMU108_RS04220, 857100.3.1432.peg, 857100.3.1081.peg, 857100.3.448_18.peg, 857100.3.1201.peg, 857100.3.1199_16.peg, 857100.3.1200_15.peg